MetaCyc:UMP biosynthesis I in an organism or community that the file does not name
Subsystem of Model Exported from COBRA Toolbox (emilpaulitz/PCM), a genome-scale metabolic model of an organism or community that the file does not name. It holds 5 reactions and 3 genes.

1. CBP synthase, EC 6.3.5.5
   H2O, water + 2 Adenosine 5-triphosphate + Glutamine + Bicarbonate => 2 Adenosine 5-diphosphate + Orthophosphate + Glutamate + 2 H+, proton + Carbamoyl phosphate  (chloroplast)
   Genes: ATAre_1_1G36360 and ATAre_1_3G27160
   KEGG R00575

2. orotidine-5'-phosphate:diphosphate phospho-alpha-D-ribosyl-transferase (reversible)
   2 H+, proton + Orotate + 5-Phosphoribosyl 1-pyrophosphate => Diphosphate, Pyrophosphate + Orotidine 5'-phosphate  (chloroplast)
   Note: Evidence and GPR from Uniprot or BRENDA

3. orotidine-5'-phosphate:diphosphate phospho-alpha-D-ribosyl-transferase
   Diphosphate, Pyrophosphate + Orotidine 5'-phosphate => 2 H+, proton + Orotate + 5-Phosphoribosyl 1-pyrophosphate  (chloroplast)
   Note: Evidence and GPR from Uniprot or BRENDA

4. orotidine-5'-phosphate carboxy-lyase (UMP-forming)
   Orotidine 5'-phosphate => 2 H+, proton + Uridine 5-phosphate + CO2, carbon dioxide  (chloroplast)
   Note: Evidence and GPR from Uniprot or BRENDA

5. CBP synthase, EC 6.3.5.5
   H2O, water + 2 Adenosine 5-triphosphate + Glutamine + Bicarbonate => 2 Adenosine 5-diphosphate + Orthophosphate + Glutamate + 2 H+, proton + Carbamoyl phosphate  (chloroplast)
   Genes: ATAre_1_1G36360 and ATAre_1_3G36590
   KEGG R00575

Genes: ATAre_1_1G36360, ATAre_1_3G27160, ATAre_1_3G36590